One subsystem of tarmodel2 (hongzhonglu/AlphaGEM), a genome-scale metabolic model of an organism or community that the file does not name: 5 reactions and 5 genes.

1. 8-amino-7-oxononanoate synthase
   H+ + L-alanine + pimeloyl-CoA -> 8-amino-7-oxononanoate + carbon dioxide + coenzyme A  (cytosol)
   Evidence: PMID 16269718
   Note: model.S(601,77) curated (PR #222)

2. adenosylmethionine-8-amino-7-oxononanoate transaminase, EC 2.6.1.62
   8-amino-7-oxononanoate + S-adenosyl-L-methionine <-> 7,8-diaminononanoate + S-adenosyl-4-methylthio-2-oxobutanoate  (cytosol)
   Genes: Q5A975 or Q59ZF3

3. dethiobiotin synthase, EC 6.3.3.3
   7,8-diaminononanoate + ATP + carbon dioxide <-> ADP + dethiobiotin + 3 H+ + phosphate  (cytosol)
   Genes: A0A1D8PS31

4. biotin synthase, EC 2.8.1.6
   dethiobiotin + polysulphur <-> biotin + 2 H+  (cytosol)
   Genes: A0A1D8PS33

5. biotin-[acetyl-CoA-carboxylase] ligase, EC 6.3.4.-, 6.3.4.10, 6.3.4.11, 6.3.4.15, 6.3.4.9
   ATP + biotin + H+ -> biotinyl-5'-AMP + diphosphate  (cytosol)
   Genes: A0A1D8PUA1
   Evidence: PMID 9688262

Subsystem: Biotin metabolism